Cardiolipin Biosynthesis CL(14:0(3-OH)/15:0cyclo/14:0(3-OH)/15:0cyclo) (SMP0672938)

Organism: Aeromonas media WS
Category: Metabolite Pathway / Metabolic
Propagated by homology from SMP0631219

Description
Phospholipids are membrane components in E. coli. The major phospholipids of E. coli are phosphatidylethanolamine, phosphatidylglycerol, and cardiolipin. All phospholipids contain sn-glycerol-3-phosphate esterified with fatty acids at the sn-1 and sn-2 positions. The reaction starts from a glycerone phosphate (dihydroxyacetone phosphate) produced in glycolysis. The glycerone phosphate is transformed into an sn-glycerol 3-phosphate (glycerol 3 phosphate) by NADPH-driven glycerol-3-phosphate dehydrogenase. sn-Glycerol 3-phosphate is transformed to a 1-acyl-sn-glycerol 3-phosphate (lysophosphatidic acid). This can be achieved by an sn-glycerol-3-phosphate acyltransferase that interacts either with a long-chain acyl-CoA or with an acyl-[acp]. The 1-acyl-sn-glycerol 3-phosphate is transformed into a 1,2-diacyl-sn-glycerol 3-phosphate (phosphatidic acid) through a 1-acylglycerol-3-phosphate O-acyltransferase. This compound is then converted into a CPD-diacylglycerol through a CTP phosphatidate cytididyltransferase. CPD-diacylglycerol can be transformed either into an L-1-phosphatidylserine or an L-1-phosphatidylglycerol-phosphate through a phosphatidylserine synthase or a phosphatidylglycerophosphate synthase, respectively. The L-1-phosphatidylserine transforms into L-1-phosphatidylethanolamine through a phosphatidylserine decarboxylase. On the other hand, L-1-phosphatidylglycerol-phosphate gets transformed into an L-1-phosphatidyl-glycerol through a phosphatidylglycerophosphatase. These 2 products combine to produce a cardiolipin and an ethanolamine. The L-1 phosphatidyl-glycerol can also interact with cardiolipin synthase resulting in a glycerol and a cardiolipin.